Pathway: Peptidoglycan biosynthesis - Xanthomonas citri pv. fuscans
KEGG pathway xfu00550
Organism: Xanthomonas citri pv. fuscans (Prokaryotes > Bacteria > other Gammaproteobacteria > Xanthomonas)
Projected from a reference pathway through KEGG orthologs, so not all of it need apply to this organism.
Class: Metabolism > Glycan biosynthesis and metabolism

Peptidoglycan is a macromolecule made of long aminosugar strands cross-linked by short peptides. It forms the cell wall in bacteria surrounding the cytoplasmic membrane. The glycan strands are typically comprised of repeating N-acetylglucosamine (GlcNAc) and N-acetylmuramic acid (MurNAc) disaccharides. Each MurNAc is linked to a peptide of three to five amino acid residues. Disaccharide subunits are first assembled on the cytoplasmic side of the bacterial membrane on a polyisoprenoid anchor (lipid I and II). Polymerization of disaccharide subunits by transglycosylases and cross-linking of glycan strands by transpeptidases occur on the other side of the membrane. Bacterial cell wall biosynthesis inhibitors form a major class of antibiotics.

Reactions:
* UDP-N-acetyl-alpha-D-glucosamine => UDP-N-acetyl-3-(1-carboxyvinyl)-D-glucosamine. Phosphoenolpyruvate + UDP-N-acetyl-alpha-D-glucosamine <=> UDP-N-acetyl-3-(1-carboxyvinyl)-D-glucosamine + Orthophosphate (R00660, EC 2.5.1.7). Catalysed by UDP-N-acetylglucosamine 1-carboxyvinyltransferase: murA (XFF4834R_chr16740).
* UDP-N-acetyl-3-(1-carboxyvinyl)-D-glucosamine => UDP-N-acetylmuramate. UDP-N-acetylmuramate + NAD+ <=> UDP-N-acetyl-3-(1-carboxyvinyl)-D-glucosamine + NADH + H+ (R03191, EC 1.3.1.98). Catalysed by UDP-N-acetylmuramate dehydrogenase: murB (XFF4834R_chr19330).
* UDP-N-acetylmuramate => UDP-N-acetylmuramoyl-L-alanine. ATP + UDP-N-acetylmuramate + L-Alanine <=> ADP + Orthophosphate + UDP-N-acetylmuramoyl-L-alanine (R03193, EC 6.3.2.8). Catalysed by UDP-N-acetylmuramate--alanine ligase: murC (XFF4834R_chr07840).
* UDP-N-acetylmuramoyl-L-alanyl-gamma-D-glutamyl-L-lysine + D-Alanyl-D-alanine => UDPMurNAc(oyl-L-Ala-D-gamma-Glu-L-Lys-D-Ala-D-Ala). ATP + UDP-N-acetylmuramoyl-L-alanyl-gamma-D-glutamyl-L-lysine + D-Alanyl-D-alanine <=> ADP + Orthophosphate + UDPMurNAc(oyl-L-Ala-D-gamma-Glu-L-Lys-D-Ala-D-Ala) (R04573, EC 6.3.2.10). Catalysed by UDP-N-acetylmuramoyl-tripeptide--D-alanyl-D-alanine ligase: murF (XFF4834R_chr07800).
* UDPMurNAc(oyl-L-Ala-D-gamma-Glu-L-Lys-D-Ala-D-Ala) + di-trans,poly-cis-Undecaprenyl phosphate => MurAc(oyl-L-Ala-D-gamma-Glu-L-Lys-D-Ala-D-Ala)-diphospho-undecaprenol. UDPMurNAc(oyl-L-Ala-D-gamma-Glu-L-Lys-D-Ala-D-Ala) + di-trans,poly-cis-Undecaprenyl phosphate <=> UMP + MurAc(oyl-L-Ala-D-gamma-Glu-L-Lys-D-Ala-D-Ala)-diphospho-undecaprenol (R05629, EC 2.7.8.13). Catalysed by phospho-N-acetylmuramoyl-pentapeptide-transferase: mraY (XFF4834R_chr07810).
* MurAc(oyl-L-Ala-D-gamma-Glu-L-Lys-D-Ala-D-Ala)-diphospho-undecaprenol => Undecaprenyl-diphospho-N-acetylmuramoyl-(N-acetylglucosamine)-L-alanyl-gamma-D-glutamyl-L-lysyl-D-alanyl-D-alanine. MurAc(oyl-L-Ala-D-gamma-Glu-L-Lys-D-Ala-D-Ala)-diphospho-undecaprenol + UDP-N-acetyl-alpha-D-glucosamine <=> Undecaprenyl-diphospho-N-acetylmuramoyl-(N-acetylglucosamine)-L-alanyl-gamma-D-glutamyl-L-lysyl-D-alanyl-D-alanine + UDP (R05662, EC 2.4.1.227). Catalysed by UDP-N-acetylglucosamine--N-acetylmuramyl-(pentapeptide) pyrophosphoryl-undecaprenol N-acetylglucosamine transferase: murG (XFF4834R_chr07830).
* UDP-N-acetylmuramoyl-L-alanyl-D-glutamate => UDP-N-acetylmuramoyl-L-alanyl-gamma-D-glutamyl-meso-2,6-diaminopimelate. ATP + UDP-N-acetylmuramoyl-L-alanyl-D-glutamate + meso-2,6-Diaminoheptanedioate <=> ADP + Orthophosphate + UDP-N-acetylmuramoyl-L-alanyl-gamma-D-glutamyl-meso-2,6-diaminopimelate (R02788, EC 6.3.2.13). Catalysed by UDP-N-acetylmuramoyl-L-alanyl-D-glutamate--2,6-diaminopimelate ligase: murE (XFF4834R_chr07790).
* UDP-N-acetylmuramoyl-L-alanyl-gamma-D-glutamyl-meso-2,6-diaminopimelate + D-Alanyl-D-alanine => UDP-N-acetylmuramoyl-L-alanyl-D-glutamyl-6-carboxy-L-lysyl-D-alanyl-D-alanine. ATP + UDP-N-acetylmuramoyl-L-alanyl-gamma-D-glutamyl-meso-2,6-diaminopimelate + D-Alanyl-D-alanine <=> ADP + Orthophosphate + UDP-N-acetylmuramoyl-L-alanyl-D-glutamyl-6-carboxy-L-lysyl-D-alanyl-D-alanine (R04617, EC 6.3.2.10). Catalysed by UDP-N-acetylmuramoyl-tripeptide--D-alanyl-D-alanine ligase: murF.
* UDP-N-acetylmuramoyl-L-alanyl-D-glutamyl-6-carboxy-L-lysyl-D-alanyl-D-alanine + di-trans,poly-cis-Undecaprenyl phosphate => Undecaprenyl-diphospho-N-acetylmuramoyl-L-alanyl-D-glutamyl-meso-2,6-diaminopimeloyl-D-alanyl-D-alanine. UDP-N-acetylmuramoyl-L-alanyl-D-glutamyl-6-carboxy-L-lysyl-D-alanyl-D-alanine + di-trans,poly-cis-Undecaprenyl phosphate <=> UMP + Undecaprenyl-diphospho-N-acetylmuramoyl-L-alanyl-D-glutamyl-meso-2,6-diaminopimeloyl-D-alanyl-D-alanine (R05630, EC 2.7.8.13). Catalysed by phospho-N-acetylmuramoyl-pentapeptide-transferase: mraY.
* Undecaprenyl-diphospho-N-acetylmuramoyl-L-alanyl-D-glutamyl-meso-2,6-diaminopimeloyl-D-alanyl-D-alanine => Undecaprenyl-diphospho-N-acetylmuramoyl-(N-acetylglucosamine)-L-alanyl-D-glutamyl-meso-2,6-diaminopimeloyl-D-alanyl-D-alanine. Undecaprenyl-diphospho-N-acetylmuramoyl-L-alanyl-D-glutamyl-meso-2,6-diaminopimeloyl-D-alanyl-D-alanine + UDP-N-acetyl-alpha-D-glucosamine <=> Undecaprenyl-diphospho-N-acetylmuramoyl-(N-acetylglucosamine)-L-alanyl-D-glutamyl-meso-2,6-diaminopimeloyl-D-alanyl-D-alanine + UDP (R05032, EC 2.4.1.227). Catalysed by UDP-N-acetylglucosamine--N-acetylmuramyl-(pentapeptide) pyrophosphoryl-undecaprenol N-acetylglucosamine transferase: murG.
* UDP-N-acetylmuramoyl-L-alanine => UDP-N-acetyl-alpha-D-muramoyl-L-alanyl-L-glutamate. ATP + UDP-N-acetylmuramoyl-L-alanine + L-Glutamate <=> ADP + Orthophosphate + UDP-N-acetyl-alpha-D-muramoyl-L-alanyl-L-glutamate (R12272, EC 6.3.2.53). Catalysed by UDP-N-acetylmuramoyl-L-alanine---L-glutamate ligase: murD (XFF4834R_chr17310).
* UDP-N-acetyl-alpha-D-muramoyl-L-alanyl-L-glutamate => UDP-N-acetylmuramoyl-L-alanyl-D-glutamate. ATP + UDP-N-acetyl-alpha-D-muramoyl-L-alanyl-L-glutamate + H2O <=> AMP + Diphosphate + UDP-N-acetylmuramoyl-L-alanyl-D-glutamate (R12271, EC 5.1.1.23). Catalysed by UDP-N-acetyl-alpha-D-muramoyl-L-alanyl-L-glutamate epimerase: XFF4834R_chr17300.
* UDP-N-acetyl-3-(1-carboxyvinyl)-D-glucosamine => UDP-N-acetylmuramate. UDP-N-acetylmuramate + NADP+ <=> UDP-N-acetyl-3-(1-carboxyvinyl)-D-glucosamine + NADPH + H+ (R03192, EC 1.3.1.98). Catalysed by UDP-N-acetylmuramate dehydrogenase: murB.
* D-Alanine <=> D-Alanyl-D-alanine. ATP + 2 D-Alanine <=> ADP + Orthophosphate + D-Alanyl-D-alanine (R01150, EC 6.3.2.4). Catalysed by D-alanine-D-alanine ligase: ddlB (XFF4834R_chr07850).
* trans,trans-Farnesyl diphosphate => di-trans,poly-cis-Undecaprenyl diphosphate. trans,trans-Farnesyl diphosphate + 8 Isopentenyl diphosphate <=> di-trans,poly-cis-Undecaprenyl diphosphate + 8 Diphosphate (R06447, EC 2.5.1.31). Catalysed by undecaprenyl diphosphate synthase: ispU (XFF4834R_chr30800).
* di-trans,poly-cis-Undecaprenyl diphosphate => di-trans,poly-cis-Undecaprenyl phosphate. di-trans,poly-cis-Undecaprenyl diphosphate + H2O <=> di-trans,poly-cis-Undecaprenyl phosphate + Orthophosphate (R05627, EC 3.6.1.27). Catalysed by undecaprenyl-diphosphatase: uppP (XFF4834R_chr01710); undecaprenyl-diphosphatase: XFF4834R_chr10410.

Other genes on the map:
* mtgA (XFF4834R_chr15930): probable biosynthetic peptidoglycan transglycosylase [K03814; EC 2.4.99.28]
* mrcA (XFF4834R_chr12650): Probable penicillin-binding protein [K05366; EC 2.4.99.28, 3.4.16.4]
* mrcB (XFF4834R_chr15230): putative penicillin binding protein [K05365; EC 2.4.99.28, 3.4.16.4]
* pbpC (XFF4834R_chr33970): probable bifunctional penicillin-binding protein 1C [K05367; EC 2.4.99.28]
* ftsW (XFF4834R_chr07820): integral membrane protein involved in stabilizing FstZ ring during cell division [K03588; EC 2.4.99.28]
* mrdB (XFF4834R_chr06690): Probable rod shape-determining protein [K05837; EC 2.4.99.28]
* mrdA (XFF4834R_chr06680): Probable penicillin-binding protein 2 (transpeptidase involved in peptidoglycan synthesis) [K05515; EC 3.4.16.4]
* ftsI (XFF4834R_chr07780): Probable peptidoglycan synthetase ftsI [K03587; EC 3.4.16.4]
* dacC (XFF4834R_chr06730): Probable D-alanyl-D-alanine carboxypeptidase (penicillin-binding protein 6a) [K07258; EC 3.4.16.4]
* XFF4834R_chr33070: putative D-alanyl-D-alanine carboxypeptidase [K07260; EC 3.4.17.14]
